model_An gapfilled from CarveMe reactions (pramotec/GSMN_chlamy): Fatty acid elongation in mitochondria
Organism: an organism or community that the file does not name
11 reactions.
The model file names no subsystems; reactions are grouped by the subsystem or pathway that their identifiers have in BiGG, VMH, KEGG or MetaCyc, so a group may be only a fragment of its pathway.

- Acetyl-CoA + Butanoyl-CoA → 3-Oxohexanoyl-CoA + CoA in the mitochondria. acetyl-CoA C-acyltransferase (C6:0) (EC 2.3.1.16, 2.3.1.9), no gene assigned.
- 3-Oxohexanoyl-CoA + H+ + NADH ⇌ (S)-3-Hydroxyhexanoyl-CoA + NAD+ in the mitochondria. 3-hydroxyacyl-CoA dehydrogenase (C6:0) (EC 1.1.1.211, 1.1.1.35), no gene assigned.
- (S)-3-Hydroxyhexanoyl-CoA ⇌ H2O + trans-Hex-2-enoyl-CoA in the mitochondria. enoyl-CoA hydratase (C6:0) (EC 4.2.1.17, 4.2.1.74), no gene assigned.
- Acetyl-CoA + Hexanoyl-CoA (n-C6:0CoA) → 3-Oxooctanoyl-CoA + CoA in the mitochondria. acetyl-CoA C-acyltransferase (C8:0) (EC 2.3.1.9), no gene assigned.
- 3-Oxooctanoyl-CoA + H+ + NADH ⇌ (S)-3-Hydroxyoctanoyl-CoA + NAD+ in the mitochondria. 3-hydroxyacyl-CoA dehydrogenase (C8:0) (EC 1.1.1.211, 1.1.1.35), no gene assigned.
- (S)-3-Hydroxyoctanoyl-CoA ⇌ H2O + trans-Oct-2-enoyl-CoA in the mitochondria. enoyl-CoA hydratase (C8:0) (EC 4.2.1.17, 4.2.1.74), no gene assigned.
- H+ + NADPH + trans-Oct-2-enoyl-CoA → NADP+ + Octanoyl-CoA (n-C8:0CoA) in the mitochondria. trans-2-enoyl-CoA reductase (NADPH) (C8:0) (EC 1.3.1.38, 1.3.1.8), no gene assigned.
- (S)-3-Hydroxytetradecanoyl-CoA ⇌ H2O + trans-Tetradec-2-enoyl-CoA in the mitochondria. enoyl-CoA hydratase (C14:0) (EC 4.2.1.17, 4.2.1.74), no gene assigned.
- H+ + NADPH + trans-Tetradec-2-enoyl-CoA → NADP+ + Tetradecanoyl-CoA (n-C14:0CoA) in the mitochondria. trans-2-enoyl-CoA reductase (NADPH) (C14:0) (EC 1.3.1.38, 1.3.1.8), no gene assigned.
- 3-Oxohexadecanoyl-CoA + H+ + NADH ⇌ (S)-3-Hydroxyhexadecanoyl-CoA + NAD+ in the mitochondria. 3-hydroxyacyl-CoA dehydrogenase (C16:0) (EC 1.1.1.211, 1.1.1.35), no gene assigned.
- (S)-3-Hydroxyhexadecanoyl-CoA ⇌ H2O + trans-Hexadec-2-enoyl-CoA in the mitochondria. enoyl-CoA hydratase (C16:0) (EC 4.2.1.17, 4.2.1.74), no gene assigned.